One subsystem of Path2Models BMID000000140885, a genome-scale metabolic model of Vibrio cholerae serotype O1 (strain ATCC 39315 / El Tor Inaba N16961): 34 reactions and 26 genes.
The model assigns no subsystems; reactions are grouped by the KEGG pathway of their KEGG reaction, so a group may be only a fragment of its pathway. Arrows are two-way because the pipeline did not curate directions.

1. ATP:L-aspartate 4-phosphotransferase, EC 2.7.2.4
   ATP + L-aspartate(1-) <=> 4-phosphonato-L-aspartic acid(2-) + ADP  (intracellular)
   Genes: VC0391 or VC0547 or VC2364 or VC2684 or VCA0822

2. L-Aspartate-4-semialdehyde:NADP+ oxidoreductase (phosphorylating), EC 1.2.1.11
   H(+) + 4-phosphonato-L-aspartic acid(2-) + NADPH <=> L-aspartate 4-semialdehyde + NADP(+) + phosphate  (intracellular)
   Genes: VC2036 or VC2107

3. L-Homoserine:NAD+ oxidoreductase, EC 1.1.1.3
   H(+) + NADH(2-) + L-aspartate 4-semialdehyde <=> L-homoserine zwitterion + NAD(+)  (intracellular)
   Genes: VC2364 or VC2684

4. L-homoserine:NADP+ oxidoreductase, EC 1.1.1.3
   H(+) + L-aspartate 4-semialdehyde + NADPH <=> L-homoserine zwitterion + NADP(+)  (intracellular)
   Genes: VC2364 or VC2684

5. Succinyl-CoA:L-homoserine O-succinyltransferase, EC 2.3.1.46
   CoA + O-succinyl-L-homoserinate(1-) <=> L-homoserine zwitterion + succinyl-CoA(5-)  (intracellular)
   Genes: VC1611

6. Methylthioadenosine methylthioribohydrolase, EC 3.2.2.16, 3.2.2.9
   adenine + 5-S-methyl-5-thio-alpha-D-ribofuranose <=> 5'-S-methyl-5'-thioadenosine + H2O  (intracellular)
   Genes: VC2379

7. L-cystathionine L-homocysteine-lyase (deaminating; pyruvate-forming), EC 4.4.1.8
   H2O + L-cystathionine dizwitterion <=> homocysteine zwitterion + NH4(+) + pyruvate  (intracellular)
   Genes: VC1671

8. 5-Methyltetrahydrofolate:L-homocysteine S-methyltransferase, EC 2.1.1.13, 2.1.1.14
   L-methionine zwitterion + (6S)-5,6,7,8-tetrahydrofolate <=> homocysteine zwitterion + 5-methyltetrahydrofolate(2-)  (intracellular)
   Genes: VC0390 or VC1704

9. 5-Methyltetrahydropteroyltri-L-glutamate:L-homocysteine S-methyltransferase, EC 2.1.1.14
   homocysteine zwitterion + 5-methyltetrahydropteroyltri-L-glutamate(4-) <=> tetrahydropteroyltri-L-glutamate(4-) + L-methionine zwitterion  (intracellular)
   Genes: VC1704 or VC0390

10. R07396, EC 2.6.1.2, 2.6.1.42, 2.6.1.5, 2.6.1.57, 2.6.1.6, 2.6.1.73
   4-methylthio-2-oxobutanoate + L-glutamate <=> 2-oxoglutarate + L-methionine zwitterion  (intracellular)
   Genes: VC1293

11. L-cysteate:2-oxoglutarate aminotransferase, EC 2.6.1.1
   2-oxoglutarate + L-cysteate(1-) <=> 3-sulfonatopyruvate(2-) + L-glutamate  (intracellular)
   Genes: VCA0513

12. 3-sulfino-L-alanine:2-oxoglutarate aminotransferase, EC 2.6.1.-, 2.6.1.1
   2-oxoglutarate + 3-sulfino-L-alanine <=> 3-sulfinyl-pyruvate + L-glutamate  (intracellular)
   Genes: VCA0513

13. L-Cysteine:2-oxoglutarate aminotransferase, EC 2.6.1.1, 2.6.1.3
   2-oxoglutarate + L-cysteine zwitterion <=> 3-mercaptopyruvate + L-glutamate  (intracellular)
   Genes: VCA0513

14. 3-Mercaptopyruvate:cyanide sulfurtransferase, EC 2.8.1.2
   pyruvate + trioxidosulfanidosulfate(1-) <=> 3-mercaptopyruvate + HSO(3)(-)  (intracellular)
   Genes: VCA0620

15. L-cysteine:2-oxoglutarate aminotransferase, EC 2.6.1.1
   2-oxoglutarate + L-cysteine zwitterion <=> 3-mercaptopyruvate + glutamate(1-)  (intracellular)
   Genes: VCA0513

16. O-acetyl-L-homoserine acetate-lyase (L-homocysteine forming), EC 2.5.1.49
   H(+) + thioredoxin + trioxidosulfanidosulfate(1-) + O-acetyl-L-homoserine zwitterion <=> homocysteine zwitterion + thioredoxin disulfide + acetate + HSO(3)(-)  (intracellular)
   Genes: VC2683

17. O3-acetyl-L-serine:hydrogen-sulfide 2-amino-2-carboxyethyltransferase, EC 2.5.1.47, 2.5.1.49, 2.5.1.65, 4.2.99.8
   acetate + L-cysteine zwitterion <=> O-acetyl-L-serine zwitterion + hydrogen sulfide  (intracellular)
   Genes: VC0537 or VC0968 or VC1061

18. acetyl-CoA:L-serine O-acetyltransferase, EC 2.3.1.30
   CoA + O-acetyl-L-serine zwitterion <=> acetyl-CoA(4-) + L-serine  (intracellular)
   Genes: VC0923 or VC2649

19. L-Serine hydro-lyase, EC 4.3.1.17
   2-aminoacrylic acid + H2O <=> L-serine  (intracellular)
   Genes: VC1300 or VCA0666

20. O3-Acetyl-L-serine acetate-lyase (adding hydrogen sulfide), EC 2.5.1.47, 2.5.1.48
   H(+) + S-sulfo-L-cysteine + acetate <=> trioxidosulfanidosulfate(1-) + O-acetyl-L-serine zwitterion  (intracellular)
   Genes: VC0537

21. O4-succinyl-L-homoserine:hydrogen sulfide S-(3-amino-3-carboxypropyl)transferase, EC 2.5.1.-, 2.5.1.48, 4.2.99.9
   O-succinyl-L-homoserinate(1-) + hydrogen sulfide <=> homocysteine zwitterion + succinate(2-)  (intracellular)
   Genes: VC2683

22. S-(5-deoxy-D-ribos-5-yl)-L-homocysteine homocysteine-lyase [(4S)-4,5-dihydroxypentan-2,3-dione-forming], EC 4.4.1.21
   homocysteine zwitterion + (S)-4,5-dihydroxypentane-2,3-dione <=> S-(5-deoxy-D-ribos-5-yl)-L-homocysteine zwitterion  (intracellular)
   Genes: VC0557

23. S-Adenosyl-L-homocysteine homocysteinylribohydrolase, EC 3.2.2.9
   adenine + S-(5-deoxy-D-ribos-5-yl)-L-homocysteine zwitterion <=> S-adenosyl-L-homocysteine + H2O  (intracellular)
   Genes: VC2379

24. S-Adenosyl-L-methionine:DNA (cytosine-5-)-methyltransferase, EC 2.1.1.37
   H(+) + a DNA 5-methylcytosine + S-adenosyl-L-homocysteine <=> DNA-Cytosines + S-adenosyl-L-methionine  (intracellular)
   Genes: VCA0198

25. ATP:L-methionine S-adenosyltransferase, EC 2.5.1.6
   H2O + ATP + L-methionine zwitterion <=> diphosphate(3-) + S-adenosyl-L-methionine + phosphate  (intracellular)
   Genes: VC0472

26. S-Adenosyl-L-methionine:L-homocysteine S-methyltransferase, EC 2.1.1.-, 2.1.1.10
   H(+) + S-adenosyl-L-homocysteine + L-methionine zwitterion <=> homocysteine zwitterion + S-adenosyl-L-methionine  (intracellular)
   Genes: VC0390 or VC1704

27. Trimethylaminoacetate:L-homosysteine S-methyltransferase, EC 2.1.1.5
   homocysteine zwitterion + betaine <=> N,N-dimethylglycine zwitterion + L-methionine zwitterion  (intracellular)
   Genes: VC0390 or VC1704

28. L-Methionine:oxygen oxidoreductase (deaminating), EC 1.4.3.2
   H2O + dioxygen + L-methionine zwitterion <=> NH4(+) + hydrogen peroxide + 4-methylthio-2-oxobutanoate  (intracellular)
   Genes: VC1293

29. L-Cystine L-Cysteine-lyase (deaminating), EC 4.4.1.1, 4.4.1.8
   H2O + L-cystine zwitterion <=> NH4(+) + pyruvate + 3-disulfanyl-L-alanine zwitterion  (intracellular)
   Genes: VC1671

30. L-Cysteine hydrogen-sulfide-lyase (deaminating; pyruvate-forming), EC 4.1.99.1, 4.4.1.1, 4.4.1.8
   H2O + L-cysteine zwitterion <=> H(+) + NH4(+) + pyruvate + hydrogen sulfide  (intracellular)
   Genes: VC1671

31. O-acetyl-L-homoserine:hydrogen sulfide S-(3-amino-3-carboxypropyl)transferase, EC 2.5.1.49, 4.2.99.10, 4.2.99.8
   O-acetyl-L-homoserine zwitterion + hydrogen sulfide <=> homocysteine zwitterion + acetate  (intracellular)
   Genes: VC2683

32. O-Acetyl-L-homoserine succinate-lyase (adding cysteine), EC 2.5.1.48, 2.5.1.49, 4.2.99.9
   H(+) + acetate + L-cystathionine dizwitterion <=> L-cysteine zwitterion + O-acetyl-L-homoserine zwitterion  (intracellular)
   Genes: VC2683

33. O-Succinyl-L-homoserine succinate-lyase (adding cysteine), EC 2.5.1.48, 4.2.99.9
   H(+) + succinate(2-) + L-cystathionine dizwitterion <=> L-cysteine zwitterion + O-succinyl-L-homoserinate(1-)  (intracellular)
   Genes: VC2683

34. O-Succinyl-L-homoserine succinate-lyase (deaminating; 2-oxobutanoate-forming), EC 2.5.1.48, 4.2.99.9
   H(+) + H2O + O-succinyl-L-homoserinate(1-) <=> 2 H(+) + NH4(+) + 2-oxobutanoate + succinate(2-)  (intracellular)
   Genes: VC2683

Subsystem: Cysteine and methionine metabolism